One subsystem of 83332.12 (emmamglass/ProbioticsAndWomensHealth), a genome-scale metabolic model of Mycobacterium tuberculosis H37Rv: 18 reactions and 14 genes.
The model file names no subsystems; reactions are grouped by the subsystem or pathway that their identifiers have in BiGG, VMH, KEGG or MetaCyc, so a group may be only a fragment of its pathway.
The model names genes by KEGG entries, such as mtc:MT1743. These are probably homologs, not this organism's own genes.

- L-Adrenaline + S-Adenosyl-L-methionine ⇌ L-Metanephrine + S-Adenosyl-homocysteine + H+ in the cytosol. Adrenaline O-Methyltransferase (EC 2.1.1.6), encoded by mtc:MT1743.
- Dihydroxymandelic acid + S-Adenosyl-L-methionine ⇌ Vanillylmandelic acid + S-Adenosyl-homocysteine + H+ in the cytosol. S-Adenosyl-L-methionine:catechol O-methyltransferase (EC 2.1.1.6), encoded by mtc:MT1743.
- Dopamine + S-Adenosyl-L-methionine ⇌ 3-Methoxytyramine + S-Adenosyl-homocysteine + H+ in the cytosol. RXN6666-7 (EC 2.1.1.6), encoded by mtc:MT1743.
- S-Adenosyl-L-methionine + 3,4-Dihydroxyphenylethyleneglycol ⇌ 3-Methoxy-4-hydroxyphenylethyleneglycol + S-Adenosyl-homocysteine + H+ in the cytosol. S-Adenosyl-L-methionine:catechol O-methyltransferase (EC 2.1.1.6), encoded by mtc:MT1743.
- Homoprotocatechuate + S-Adenosyl-L-methionine ⇌ Homovanillate + S-Adenosyl-homocysteine + H+ in the cytosol. S-Adenosyl-L-methionine:catechol O-methyltransferase (EC 2.1.1.25, 2.1.1.6), encoded by mtc:MT1743.
- Arterenol + S-Adenosyl-L-methionine ⇌ L-Normetanephrine + S-Adenosyl-homocysteine + H+ in the cytosol. Noradrenaline O-Methyltransferase (EC 2.1.1.6), encoded by mtc:MT1743.
- H2O + O2 + L-Normetanephrine → 3-Methoxy-4-hydroxyphenylglycolaldehyde + NH3 + H2O2 in the cytosol. Normetanephrine Oxidase (EC 1.4.3.4), encoded by mtu:Rv3170.
- H2O + O2 + 3-Methoxytyramine → 3-Methoxy-4-hydroxyphenylacetaldehyde + NH3 + H2O2 in the cytosol. 3-Methoxytyramine:Oxygen Oxidoreductase (Deaminating) (Copper-Containing) (EC 1.4.3.4), encoded by mtu:Rv3170.
- H2O + O2 + L-Metanephrine → H2O2 + Methanamine + 3-Methoxy-4-hydroxyphenylglycolaldehyde in the cytosol. Metanephrine Oxidase (EC 1.4.3.4), encoded by mtu:Rv3170.
- L-Dopa + O2 → 4-(L-Alanin-3-yl)-2-hydroxy-cis,cis-muconate 6-semialdehyde + H+ in the cytosol. 3,4-Dihydroxy-L-Phenylalanine:Oxygen 4,5-Oxidoreductase (Recyclizing) (EC 1.13.11.-, 1.13.11.29), encoded by mtv:RVBD_0781.
- 5-Carboxy-2-oxohept-3-enedioate + H+ → 2-Hydroxyhepta-2,4-dienedioate + CO2 in the cytosol. 5-Oxopent-3-ene-1,2,5-tricarboxylate carboxy-lyase (EC 4.1.1.68), encoded by sti:Sthe_2803.
- 2-Oxohept-3-enedioate ⇌ 2-Hydroxyhepta-2,4-dienedioate in the cytosol. rxn02885 (EC 5.3.2.M1, 5.3.3.-), encoded by sti:Sthe_2803.
- H2O + O2 + L-Adrenaline → H2O2 + Methanamine + 3,4-Dihydroxymandelaldehyde in the cytosol. Adrenaline Oxidase (EC 1.4.3.4), encoded by mtu:Rv3170.
- 3,4-Dihydroxymandelaldehyde + NADH + H+ ⇌ 3,4-Dihydroxyphenylethyleneglycol + NAD in the cytosol. 3,4-Dihydroxyphenylglycolaldehyde Reductase (EC 1.1.1.1), encoded by mtu:Rv0162c or hya:HY04AAS1_1631 or rha:RHA1_ro11170 or mtu:Rv1862 or esi:Exig_1536 or bts:Btus_1061 or lil:LA_0325 or mtu:Rv1530 or mtu:Rv0761c.
- H2O + O2 + Dopamine → Protocatechuatealdehyde + NH3 + H2O2 in the cytosol. 4-(2-Aminoethyl)-1,2-benzenediol:oxygen (EC 1.4.3.21, 1.4.3.4, 1.4.3.6), encoded by mtu:Rv3170.
- Tyramine + H2O + O2 → 4-Hydroxyphenylacetaldehyde + NH3 + H2O2 in the cytosol. Tyramine:oxygen oxidoreductase(deaminating)(flavin-containing) (EC 1.4.3.21, 1.4.3.4, 1.4.3.6), encoded by mtu:Rv3170.
- H2O + O2 + Arterenol → NH3 + H2O2 + 3,4-Dihydroxymandelaldehyde in the cytosol. Noradrenaline Oxidase (EC 1.4.3.4), encoded by mtu:Rv3170.
- Maleylpyruvate ⇌ 3-Fumarylpyruvate in the cytosol. 3-Maleylpyruvate cis-trans-isomerase (EC 5.2.1.2, 5.2.1.4), encoded by orn:DV701_12590.

Subsystem: Tyrosine metabolism